Pathway: 2-Oxocarboxylic acid metabolism - Kitasatospora hibisci
KEGG pathway knb01210
Organism: Kitasatospora hibisci (Prokaryotes > Bacteria > Actinomycetota > Kitasatospora)
Projected from a reference pathway through KEGG orthologs, so not all of it need apply to this organism.
Only part of this genome's gene assignments is listed here.
Class: Pathway map

Valine/isoleucine biosynthesis, pyruvate => valine / 2-oxobutanoate => isoleucine (module M00019, complete in this genome):
Step 1: Pyruvate => (S)-2-Acetolactate. (S)-2-Acetolactate + CO2 <=> 2 Pyruvate (R00226, EC 2.2.1.6). Catalysed by acetolactate synthase I/III small subunit: ilvN (ACF9IK_12355).
Step 2: (S)-2-Acetolactate <=> 3-Hydroxy-3-methyl-2-oxobutanoic acid (R05071, EC 1.1.1.86). Catalysed by ketol-acid reductoisomerase: ilvC (ACF9IK_12350).
Step 3: 3-Hydroxy-3-methyl-2-oxobutanoic acid => (R)-2,3-Dihydroxy-3-methylbutanoate. (R)-2,3-Dihydroxy-3-methylbutanoate + NADP+ <=> 3-Hydroxy-3-methyl-2-oxobutanoic acid + NADPH + H+ (R04440, EC 1.1.1.86). Catalysed by ketol-acid reductoisomerase: ilvC.
- Alternative to steps 2-3: (S)-2-Acetolactate => (R)-2,3-Dihydroxy-3-methylbutanoate. (R)-2,3-Dihydroxy-3-methylbutanoate + NADP+ <=> (S)-2-Acetolactate + NADPH + H+ (R04439, EC 1.1.1.86). Catalysed by ketol-acid reductoisomerase: ilvC.
Step 4: (R)-2,3-Dihydroxy-3-methylbutanoate => 3-Methyl-2-oxobutanoic acid. (R)-2,3-Dihydroxy-3-methylbutanoate <=> 3-Methyl-2-oxobutanoic acid + H2O (R04441, EC 4.2.1.9). Catalysed by dihydroxy-acid dehydratase: ilvD (ACF9IK_20665).
Step 5: 3-Methyl-2-oxobutanoic acid <=> L-Valine. L-Valine + 2-Oxoglutarate <=> 3-Methyl-2-oxobutanoic acid + L-Glutamate (R01214, EC 2.6.1.42). Catalysed by branched-chain amino acid aminotransferase: ACF9IK_12320, ACF9IK_23120.
Step 6: New starting compound: 2-Oxobutanoate => (S)-2-Aceto-2-hydroxybutanoate. Pyruvate + 2-Oxobutanoate <=> (S)-2-Aceto-2-hydroxybutanoate + CO2 (R08648, EC 2.2.1.6). Catalysed by acetolactate synthase I/III small subunit: ilvN.
Step 7: (S)-2-Aceto-2-hydroxybutanoate <=> (R)-3-Hydroxy-3-methyl-2-oxopentanoate (R05069, EC 1.1.1.86). Catalysed by ketol-acid reductoisomerase: ilvC.
Step 8: (R)-3-Hydroxy-3-methyl-2-oxopentanoate => (R)-2,3-Dihydroxy-3-methylpentanoate. (R)-2,3-Dihydroxy-3-methylpentanoate + NADP+ <=> (R)-3-Hydroxy-3-methyl-2-oxopentanoate + NADPH + H+ (R05068, EC 1.1.1.86). Catalysed by ketol-acid reductoisomerase: ilvC.
Step 9: (R)-2,3-Dihydroxy-3-methylpentanoate => (S)-3-Methyl-2-oxopentanoic acid. (R)-2,3-Dihydroxy-3-methylpentanoate <=> (S)-3-Methyl-2-oxopentanoic acid + H2O (R05070, EC 4.2.1.9). Catalysed by dihydroxy-acid dehydratase: ilvD.
Step 10: (S)-3-Methyl-2-oxopentanoic acid <=> L-Isoleucine. L-Isoleucine + 2-Oxoglutarate <=> (S)-3-Methyl-2-oxopentanoic acid + L-Glutamate (R02199, EC 2.6.1.42). Catalysed by branched-chain amino acid aminotransferase: ACF9IK_12320, ACF9IK_23120.

Citrate cycle, first carbon oxidation, oxaloacetate => 2-oxoglutarate (module M00010, complete in this genome):
Step 1: Oxaloacetate + Acetyl-CoA => Citrate. Reaction R00351.
Step 2: Citrate => Isocitrate. Citrate <=> cis-Aconitate + H2O (R01325, EC 4.2.1.3). Catalysed by aconitate hydratase A / 2-methylisocitrate dehydratase: acnA (ACF9IK_24145). Then: Isocitrate <=> cis-Aconitate + H2O (R01900, EC 4.2.1.3). Catalysed by aconitate hydratase A / 2-methylisocitrate dehydratase: acnA. Alternatively: Citrate <=> Isocitrate (R01324, EC 4.2.1.3). Catalysed by aconitate hydratase A / 2-methylisocitrate dehydratase: acnA.
Step 3: Isocitrate => 2-Oxoglutarate. Reaction R01899 then R00268 or R00267 or R00709.

Leucine biosynthesis, 2-oxoisovalerate => 2-oxoisocaproate (module M00432, complete in this genome):
Step 1: 3-Methyl-2-oxobutanoic acid + Acetyl-CoA => alpha-Isopropylmalate. Reaction R01213.
Step 2: alpha-Isopropylmalate => (2R,3S)-3-Isopropylmalate. alpha-Isopropylmalate <=> 2-Isopropylmaleate + H2O (R03968, EC 4.2.1.33). Catalysed by 3-isopropylmalate/(R)-2-methylmalate dehydratase large subunit: leuC (ACF9IK_12225); 3-isopropylmalate/(R)-2-methylmalate dehydratase small subunit: leuD (ACF9IK_12220). Then: (2R,3S)-3-Isopropylmalate <=> 2-Isopropylmaleate + H2O (R04001, EC 4.2.1.33). Catalysed by 3-isopropylmalate/(R)-2-methylmalate dehydratase large subunit: leuC; 3-isopropylmalate/(R)-2-methylmalate dehydratase small subunit: leuD.
Step 3: (2R,3S)-3-Isopropylmalate => 4-Methyl-2-oxopentanoate. Reaction R04426 then R01652.

Further reactions:
- N-Acetyl-L-glutamate => N-Acetyl-L-glutamate 5-phosphate. ATP + N-Acetyl-L-glutamate <=> ADP + N-Acetyl-L-glutamate 5-phosphate (R02649, EC 2.7.2.8). Catalysed by acetylglutamate kinase: argB (ACF9IK_28255).
- N-Acetyl-L-glutamate 5-phosphate => N-Acetyl-L-glutamate 5-semialdehyde. N-Acetyl-L-glutamate 5-semialdehyde + Orthophosphate + NADP+ <=> N-Acetyl-L-glutamate 5-phosphate + NADPH + H+ (R03443, EC 1.2.1.38). Catalysed by N-acetyl-gamma-glutamyl-phosphate reductase: argC (ACF9IK_28245).
- LysW-gamma-L-alpha-aminoadipyl 6-phosphate => LysW-gamma-L-alpha-aminoadipate 6-semialdehyde. LysW-gamma-L-alpha-aminoadipyl 6-phosphate + NADPH + H+ <=> LysW-gamma-L-alpha-aminoadipate 6-semialdehyde + NADP+ + Orthophosphate (R09777, EC 1.2.1.103). Catalysed by [amino group carrier protein]-6-phospho-L-2-aminoadipate/5-phospho-L-glutamate reductase: argC (ACF9IK_36775).
- LysW-L-glutamyl 5-phosphate => LysW-L-glutamate 5-semialdehyde. LysW-L-glutamyl 5-phosphate + NADPH + H+ <=> LysW-L-glutamate 5-semialdehyde + NADP+ + Orthophosphate (R10931, EC 1.2.1.106). Catalysed by [amino group carrier protein]-6-phospho-L-2-aminoadipate/5-phospho-L-glutamate reductase: argC.
- (R)-2-Methylmalate => 2-Methylmaleate. (R)-2-Methylmalate <=> 2-Methylmaleate + H2O (R03896, EC 4.2.1.35). Catalysed by 3-isopropylmalate/(R)-2-methylmalate dehydratase large subunit: leuC; 3-isopropylmalate/(R)-2-methylmalate dehydratase small subunit: leuD.
- 2-Methylmaleate => D-erythro-3-Methylmalate. 2-Methylmaleate + H2O <=> D-erythro-3-Methylmalate (R03898, EC 4.2.1.35). Catalysed by 3-isopropylmalate/(R)-2-methylmalate dehydratase large subunit: leuC; 3-isopropylmalate/(R)-2-methylmalate dehydratase small subunit: leuD.
- 2-Oxoglutarate <=> L-Glutamate. L-Alanine + 2-Oxoglutarate <=> Pyruvate + L-Glutamate (R00258, EC 2.6.1.2). Catalysed by alanine-synthesizing transaminase: ACF9IK_14185.
- Links 2-Oxoglutarate + L-Phenylalanine and L-Glutamate + Phenylpyruvate. L-Phenylalanine + 2-Oxoglutarate <=> Phenylpyruvate + L-Glutamate (R00694, EC 2.6.1.1). Catalysed by aspartate aminotransferase: ACF9IK_01530, ACF9IK_21310.
- Links 2-Oxoglutarate + L-Tyrosine and L-Glutamate + 3-(4-Hydroxyphenyl)pyruvate. L-Tyrosine + 2-Oxoglutarate <=> 3-(4-Hydroxyphenyl)pyruvate + L-Glutamate (R00734, EC 2.6.1.1). Catalysed by aspartate aminotransferase: ACF9IK_01530, ACF9IK_21310.
- 2-Oxoglutarate => Succinyl-CoA. 2-Oxoglutarate + CoA + NAD+ <=> Succinyl-CoA + CO2 + NADH + H+ (R08549, EC 1.2.1.105). Catalysed by dihydrolipoyl dehydrogenase: lpdA (ACF9IK_25760), lpdA (ACF9IK_34325).
- 2-Oxoadipate => Glutaryl-CoA. 2-Oxoadipate + CoA + NAD+ <=> Glutaryl-CoA + CO2 + NADH + H+ (R01933, EC 1.2.1.-). Catalysed by dihydrolipoyl dehydrogenase: lpdA.
- Pyruvate => Acetyl-CoA. Pyruvate + CoA + NAD+ <=> Acetyl-CoA + CO2 + NADH + H+ (R00209, EC 1.2.1.104). Catalysed by pyruvate dehydrogenase E1 component subunit alpha: pdhA (ACF9IK_35785); pyruvate dehydrogenase E1 component: aceE (ACF9IK_24950); dihydrolipoyl dehydrogenase: lpdA.
- 3-Methyl-2-oxobutanoic acid => 2-Methylpropanoyl-CoA. 3-Methyl-2-oxobutanoic acid + CoA + NAD+ <=> 2-Methylpropanoyl-CoA + CO2 + NADH + H+ (R01210, EC 1.2.1.25). Catalysed by 2-oxoisovalerate dehydrogenase E1 component subunit alpha: pdhA (ACF9IK_17405), pdhA (ACF9IK_17895); dihydrolipoyl dehydrogenase: lpdA; 2-oxoisovalerate dehydrogenase E2 component (dihydrolipoyl transacylase): ACF9IK_17395.
- 2-Oxobutanoate <=> (S)-2-Aminobutanoate. (S)-2-Aminobutanoate + 2-Oxoglutarate <=> 2-Oxobutanoate + L-Glutamate (R10991, EC 2.6.1.42). Catalysed by branched-chain amino acid aminotransferase: ACF9IK_12320, ACF9IK_23120.
- (S)-3-Methyl-2-oxopentanoic acid => (S)-2-Methylbutanoyl-CoA. (S)-3-Methyl-2-oxopentanoic acid + CoA + NAD+ <=> (S)-2-Methylbutanoyl-CoA + CO2 + NADH + H+ (R03171, EC 1.2.1.25). Catalysed by 2-oxoisovalerate dehydrogenase E1 component subunit alpha: pdhA; dihydrolipoyl dehydrogenase: lpdA; 2-oxoisovalerate dehydrogenase E2 component (dihydrolipoyl transacylase): ACF9IK_17395.
- Oxaloacetate <=> L-Aspartate. L-Aspartate + 2-Oxoglutarate <=> Oxaloacetate + L-Glutamate (R00355, EC 2.6.1.1). Catalysed by aspartate aminotransferase: ACF9IK_01530, ACF9IK_21310.
- alpha-Isopropylmalate => (2R,3S)-3-Isopropylmalate. (2R,3S)-3-Isopropylmalate <=> alpha-Isopropylmalate (R10170, EC 4.2.1.33). Catalysed by 3-isopropylmalate/(R)-2-methylmalate dehydratase large subunit: leuC; 3-isopropylmalate/(R)-2-methylmalate dehydratase small subunit: leuD.
- 4-Methyl-2-oxopentanoate <=> L-Leucine. L-Leucine + 2-Oxoglutarate <=> 4-Methyl-2-oxopentanoate + L-Glutamate (R01090, EC 2.6.1.42). Catalysed by branched-chain amino acid aminotransferase: ACF9IK_12320, ACF9IK_23120.
- 4-Methyl-2-oxopentanoate => 3-Methylbutanoyl-CoA. 4-Methyl-2-oxopentanoate + CoA + NAD+ <=> 3-Methylbutanoyl-CoA + CO2 + NADH + H+ (R01651, EC 1.2.1.25). Catalysed by 2-oxoisovalerate dehydrogenase E1 component subunit alpha: pdhA; dihydrolipoyl dehydrogenase: lpdA; 2-oxoisovalerate dehydrogenase E2 component (dihydrolipoyl transacylase): ACF9IK_17395.
- 2-(2'-Methylthio)ethylmalic acid <=> 3-(2'-Methylthio)ethylmalic acid (R08620, EC 4.2.1.170). Catalysed by 3-isopropylmalate/(R)-2-methylmalate dehydratase large subunit: leuC.
- Links 2-Oxo-5-methylthiopentanoic acid and Homomethionine. 2-Oxo-5-methylthiopentanoic acid + L-Amino acid <=> Homomethionine + 2-Oxo acid (R08622, EC 2.6.1.-). Catalysed by branched-chain amino acid aminotransferase: ACF9IK_12320, ACF9IK_23120.
- 2-(3'-Methylthio)propylmalic acid <=> 3-(3'-Methylthio)propylmalic acid (R08624, EC 4.2.1.170). Catalysed by 3-isopropylmalate/(R)-2-methylmalate dehydratase large subunit: leuC.
- Links 2-Oxo-6-methylthiohexanoic acid and Dihomomethionine. 2-Oxo-6-methylthiohexanoic acid + L-Amino acid <=> Dihomomethionine + 2-Oxo acid (R08626, EC 2.6.1.-). Catalysed by branched-chain amino acid aminotransferase: ACF9IK_12320, ACF9IK_23120.
- 2-(4'-Methylthio)butylmalic acid <=> 3-(4'-Methylthio)butylmalic acid (R08628, EC 4.2.1.170). Catalysed by 3-isopropylmalate/(R)-2-methylmalate dehydratase large subunit: leuC.
- 2-(5'-Methylthio)pentylmalic acid <=> 3-(5'-Methylthio)pentylmalic acid (R08634, EC 4.2.1.170). Catalysed by 3-isopropylmalate/(R)-2-methylmalate dehydratase large subunit: leuC.
- 2-(6'-Methylthio)hexylmalic acid <=> 3-(6'-Methylthio)hexylmalic acid (R08641, EC 4.2.1.170). Catalysed by 3-isopropylmalate/(R)-2-methylmalate dehydratase large subunit: leuC.
- 2-(7'-Methylthio)heptylmalic acid <=> 3-(7'-Methylthio)heptylmalic acid (R08645, EC 4.2.1.170). Catalysed by 3-isopropylmalate/(R)-2-methylmalate dehydratase large subunit: leuC.

Modules complete in this genome:
- Valine/isoleucine biosynthesis, pyruvate => valine / 2-oxobutanoate => isoleucine (M00019)
- Ornithine biosynthesis, glutamate => ornithine (M00028)
- Citrate cycle, first carbon oxidation, oxaloacetate => 2-oxoglutarate (M00010)
- Citrate cycle, second carbon oxidation, 2-oxoglutarate => oxaloacetate (M00011)
- Leucine biosynthesis, 2-oxoisovalerate => 2-oxoisocaproate (M00432)
